Histidine metabolism in Microcystis aeruginosa NIES-843
Subsystem of KBase model GCF_000010625.1, a genome-scale metabolic model of Microcystis aeruginosa NIES-843. It holds 11 reactions and 12 genes.
The model file names no subsystems; reactions are grouped by the subsystem or pathway that their identifiers have in BiGG, VMH, KEGG or MetaCyc, so a group may be only a fragment of its pathway.

- 2-Oxoglutarate + L-histidinol-phosphate <=> L-Glutamate + imidazole acetol-phosphate in the cytosol. 5-Amino-2-oxopentanoate:2-oxoglutarate aminotransferase (EC 2.6.1.9), encoded by MAE_RS12290.
- ATP + PRPP => PPi + H+ + Phosphoribosyl-ATP in the cytosol. 1-(5-phospho-D-ribosyl)-ATP:diphosphate phospho-alpha-D-ribosyl-transferase (EC 2.4.2.17), encoded by MAE_RS26720 or MAE_RS18035.
- H2O + Phosphoribosyl-ATP => PPi + 2 H+ + Phosphoribosyl-AMP in the cytosol. Phosphoribosyl-ATP pyrophosphohydrolase (EC 3.6.1.31), encoded by MAE_RS18455.
- H2O + Phosphoribosyl-AMP <=> phosphoribosylformiminoaicar-phosphate in the cytosol. 1-(5-phospho-D-ribosyl)-AMP 1,6-hydrolase (EC 3.5.4.19), encoded by MAE_RS18455.
- H+ + phosphoribosylformiminoaicar-phosphate <=> phosphoribulosylformimino-AICAR-phosphate in the cytosol. N-(5'-Phospho-D-ribosylformimino)-5-amino-1- (5''-phospho-D-ribosyl)-4-imidazolecarboxamide ketol-isomerase (EC 5.3.1.16), encoded by MAE_RS23720.
- L-Glutamine + phosphoribulosylformimino-AICAR-phosphate => L-Glutamate + 2 H+ + D-erythro-imidazol-glycerol-phosphate + AICAR in the cytosol. Imidazole-glycerol-3-phosphate synthase (EC 2.4.2.-, 4.1.3.-, 4.3.2.10), encoded by MAE_RS23040 and MAE_RS00155.
- D-erythro-imidazol-glycerol-phosphate => H2O + imidazole acetol-phosphate in the cytosol. D-erythro-1-(Imidazol-4-yl)glycerol 3-phosphate hydro-lyase (EC 4.2.1.19), encoded by MAE_RS25915.
- H2O + L-histidinol-phosphate => Phosphate + L-Histidinol in the cytosol. L-Histidinol-phosphate phosphohydrolase (EC 3.1.3.15), encoded by MAE_RS02865.
- NAD + L-Histidinol <=> NADH + H+ + L-Histidinal in the cytosol. L-Histidinol:NAD+ oxidoreductase (EC 1.1.1.23), encoded by MAE_RS07330 and MAE_RS09365.
- H2O + NAD + L-Histidinal => NADH + 2 H+ + L-Histidine in the cytosol. L-Histidinal:NAD+ oxidoreductase (EC 1.1.1.23), encoded by MAE_RS07330 and MAE_RS09365.
- H2O + NAD + Imidazole acetaldehyde => NADH + 2 H+ + 4-Imidazoleacetate in the cytosol. Imidazole acetaldehyde:NAD+ oxidoreductase (EC 1.2.1.3), encoded by MAE_RS00900.

Genes: MAE_RS12290, MAE_RS26720, MAE_RS18035, MAE_RS02865, MAE_RS07330, MAE_RS09365, MAE_RS18455, MAE_RS23720, MAE_RS23040, MAE_RS00155, MAE_RS00900, MAE_RS25915